A KEGG organism pathway
Organism: Acinetobacter sp. A1-4-2 (Prokaryotes > Bacteria > other Gammaproteobacteria > Acinetobacter)
Derived from the reference map by orthology, which does not show that the pathway is active here.
Only part of this genome's gene assignments is listed here.

## Genes
* pgaC (ABJ384_04045): poly-beta-1,6-N-acetyl-D-glucosamine synthase [K11936; EC 2.4.1.-]
* pgaC (ABJ384_10730): poly-beta-1,6-N-acetyl-D-glucosamine synthase [K11936; EC 2.4.1.-]

The pathway described above: Exopolysaccharide biosynthesis - Acinetobacter sp. A1-4-2
KEGG pathway acaz00543
Class: Metabolism > Glycan biosynthesis and metabolism

Extracellular polysaccharides or exopolysaccharides (EPS) are diverse macromolecules synthesized by microorganisms and secreted into the surrounding environment. Major parts of biofilms for bacterial communities are formed by exopolysaccharides, such as colonic acid, alginate, Psl polysaccharide, poly-N-acetyl-glucosamine and vibrio polysaccharide. Other examples of EPSs include amylovoran and stewartan in plant-pathogenic bacteria, as well as industrially used xanthan.
